SRR22360819_bin.26 (ParkinsonLab/Chicken_microbiome): PWY2
Organism: an organism or community that the file does not name
3 reactions and 1 gene.

reaction | equation | compartment | EC | gene rule | PMID
hydrogen-peroxide:hydrogen-peroxide oxidoreductase | 2 H2O2 -> 2 H2O + O2 | cytosol | 1.11.1.6, 1.11.1.21 | k141_72009_10258_8564 | -
methanol:hydrogen-peroxide oxidoreductase | H2O2 + Methanol -> 2 H2O + Formaldehyde | cytosol | 1.11.1.6, 1.11.1.21 | k141_72009_10258_8564 | -
Hydorogen-peroxide:hydrogen-peroxide oxidoreductase | 4 O2 + 2 3-Hydroxyanthranilate -> 2 H2O2 + 2 H+ + 2 O2- + Cinnavalininate | cytosol | 1.11.1.6, 1.11.1.21 | k141_72009_10258_8564 | -